One subsystem of iEcHS_1320 (pascalaldo/bigg_models_data), a genome-scale metabolic model of an organism or community that the file does not name: 3 reactions and 5 genes.

- Phosphoenolpyruvate [cytosol] + D Galactosamine [periplasm] → Pyruvate [cytosol] + D Galactosamine 6 phosphate [cytosol]. D Galactosamine transport via PEPPyr periplasm, encoded by EcHS_A3326 and EcHS_A3330 and EcHS_A3331 and EcHS_A3332.
- D Galactosamine 6 phosphate + H2O → D Tagatose 6 phosphate + Ammonium in the cytosol. N Acetyl D Galactosamine 6 phosphate isomerase (EC 3.5.99, 5.3.1.-), encoded by EcHS_A3333.
- N Acetyl D galactosamine 6 phosphate + H2O → Ammonium + D Galactosamine 6 phosphate in the cytosol. D Galactosamine 6 phosphate isomerase, encoded by EcHS_A3333.

Subsystem: Alternate Carbon source